Glycerophospholipid metabolism in Lactobacillus animalis KCTC 3501 (part 1 of 2)
Subsystem of AGORA 1.03 Lactobacillus animalis KCTC 3501, a genome-scale metabolic model of Lactobacillus animalis KCTC 3501. It holds 164 reactions and 18 genes.

reaction | equation | compartment | EC | gene rule | PMID
AIHPDCOATA: 14-methyl-hexa-decanoyl-ACP[acyl-carrier-protein] transferase | 14-methyl-hexa-decanoyl-ACP + CoA ⇌ acyl carrier protein + fa12coa,Anteiso-C17:0 CoA Anteisoheptadecanoyl-CoA | cytosol | - | g.3735.peg.1598 | -
2MBCOATA: 2-methylbutanoyl-CoA[acyl-carrier-protein] transferase | 2-methylbutanoyl-CoA(4-) + acyl carrier protein ⇌ 2-methylbutanoyl-ACP,2-methylbutyryl-ACP + CoA | cytosol | - | g.3735.peg.1598 | -
AIPDCOATA: 12-methyl-tetra-decanoyl-ACP[acyl-carrier-protein] transferase | 12-methyl-tetra-decanoyl-ACP + CoA ⇌ acyl carrier protein + fa4coa,Anteiso-C15:0 CoA Anteisopentadecanoyl-CoA | cytosol | - | g.3735.peg.1598 | -
IBCOATA: 2-methylpropionyl-CoA[acyl-carrier-protein] transferase | acyl carrier protein + isobutyryl-CoA(4-) ⇌ 2-methylpropionyl-ACP,isobutyryl-ACP + CoA | cytosol | - | g.3735.peg.1598 | -
IHDCOATA: 14-methyl-pentadecanoyl-ACP[acyl-carrier-protein] transferase | 14-methyl-pentadecanoyl-ACP + CoA ⇌ acyl carrier protein + fa6coa,Iso-C16:0 CoA Isohexadecanoyl-CoA | cytosol | - | g.3735.peg.1598 | -
IHPDCOATA: 15-methyl-hexa-decanoyl-ACP[acyl-carrier-protein] transferase | 15-methyl-hexa-decanoyl-ACP + CoA ⇌ acyl carrier protein + fa11coa, Iso-C17:0 CoA Isoheptadecanoyl-CoA | cytosol | - | g.3735.peg.1598 | -
IPDCOATA: 13-methyl-tetra-decanoyl-ACP[acyl-carrier-protein] transferase | 13-methyl-tetra-decanoyl-ACP + CoA ⇌ acyl carrier protein + fa3coa,Iso-C15:0 CoA Isopentadecanoyl-CoA | cytosol | - | g.3735.peg.1598 | -
ITDCOATA: 12-methyl-tridecanoyl-ACP[acyl-carrier-protein] transferase | 12-methyl-tridecanoyl-ACP + CoA ⇌ acyl carrier protein + fa1coa,Iso-C14:0 CoA Isotetradecanoyl-CoA | cytosol | - | g.3735.peg.1598 | -
IVCOATA: 3-methylbutanoyl-CoA[acyl-carrier-protein] transferase | acyl carrier protein + Isovaleryl-CoA ⇌ 3-methylbutanoyl-ACP,isovaleryl-ACP + CoA | cytosol | - | g.3735.peg.1598 | -
PMTCOATA: hexadecanoyl-ACP[acyl-carrier-protein] transferase | CoA + Palmitoyl-ACP (n-C16:0ACP) ⇌ acyl carrier protein + Palmitoyl-CoA (n-C16:0CoA) | cytosol | - | g.3735.peg.1598 | -
STCOATA: stearyl-ACP[acyl-carrier-protein] transferase | CoA + Octadecanoyl-ACP (n-C18:0ACP) ⇌ acyl carrier protein + Stearoyl-CoA (n-C18:0CoA) | cytosol | - | g.3735.peg.1598 | -
TDCOATA: tetradecanoyl-ACP[acyl-carrier-protein] transferase | CoA + Myristoyl-ACP (n-C14:0ACP) ⇌ acyl carrier protein + Tetradecanoyl-CoA (n-C14:0CoA) | cytosol | - | g.3735.peg.1598 | -
ACOAAGPAT140: myristoyl-1-acylglycerol-3-phosphate O-acyltransferase | 1-tetradecanoyl-sn-glycerol 3-phosphate + Tetradecanoyl-CoA (n-C14:0CoA) → CoA + 1,2-ditetradecanoyl-sn-glycerol 3-phosphate | cytosol | - | g.3735.peg.1625 | -
DASYN140: CDP-diacylglycerol synthetase (n-C14:0) | CTP + H+ + 1,2-ditetradecanoyl-sn-glycerol 3-phosphate → CDP-1,2-ditetradecanoylglycerol + Diphosphate | cytosol | 2.7.7.41 | g.3735.peg.136 | -
PGSA140: Phosphatidylglycerol synthase (n-C14:0) | CDP-1,2-ditetradecanoylglycerol + Glycerol 3-phosphate → CMP + H+ + Phosphatidylglycerophosphate (ditetradecanoyl, n-C14:0) | cytosol | - | g.3735.peg.714 | -
PSSA140: Phosphatidylserine syntase (n-C14:0) | CDP-1,2-ditetradecanoylglycerol + L-serine → CMP + H+ + phosphatidylserine (ditetradecanoyl, n-C14:0) | cytosol | - | - | -
PSD140: Phosphatidylserine decarboxylase (n-C14:0) | H+ + phosphatidylserine (ditetradecanoyl, n-C14:0) → CO2 + phosphatidylethanolamine (ditetradecanoyl, n-C14:0) | cytosol | - | - | -
ACOAAGPAT180: stearoyl-1-acylglycerol-3-phosphate O-acyltransferase | 1-octadecanoyl-sn-glycerol 3-phosphate + Stearoyl-CoA (n-C18:0CoA) → CoA + 1,2-dioctadecanoyl-sn-glycerol 3-phosphate | cytosol | - | g.3735.peg.1625 | -
DASYN180: CDP-diacylglycerol synthetase (n-C18:0) | CTP + H+ + 1,2-dioctadecanoyl-sn-glycerol 3-phosphate → CDP-1,2-dioctadecanoylglycerol + Diphosphate | cytosol | 2.7.7.41 | g.3735.peg.136 | -
PGSA180: Phosphatidylglycerol synthase (n-C18:0) | CDP-1,2-dioctadecanoylglycerol + Glycerol 3-phosphate → CMP + H+ + Phosphatidylglycerophosphate (dioctadecanoyl, n-C18:0) | cytosol | 2.7.8.5 | g.3735.peg.714 | -
PGPP180: phosphatidylglycerol phosphate phosphatase (n-C18:0) | H2O + Phosphatidylglycerophosphate (dioctadecanoyl, n-C18:0) → Phosphatidylglycerol (dioctadecanoyl, n-C18:0) + phosphate | cytosol | 3.1.3.27 | unknown gene | -
CLPNS180: stearoyl-cardiolipin synthase | 2 Phosphatidylglycerol (dioctadecanoyl, n-C18:0) ⇌ cardiolipin (tetraoctadecanoyl, n-C18:0) + Glycerol | cytosol | - | g.3735.peg.1475 | -
CLPNS140: myristoyl-cardiolipin synthase | 2 Phosphatidylglycerol (ditetradecanoyl, n-C14:0) ⇌ cardiolipin (tetratetradecanoyl, n-C14:0) + Glycerol | cytosol | - | g.3735.peg.1475 | -
CLPNS160: palmitoyl-cardiolipin synthase | 2 Phosphatidylglycerol (dihexadecanoyl, n-C16:0) ⇌ cardiolipin (tetrahexadecanoyl, n-C16:0) + Glycerol | cytosol | - | g.3735.peg.1475 | -
CLPNSAI15: anteisopentadecanoyl-cardiolipin synthase | 2 Phosphatidylglycerol (12-methyl-tetradecanoyl, anteiso-C15) ⇌ cardiolipin (12-methyl-tetradecanoyl, anteiso-C15) + Glycerol | cytosol | - | g.3735.peg.1475 | -
CLPNSAI17: anteisoheptadecanoyl-cardiolipin synthase | 2 Phosphatidylglycerol (14-methyl-hexadecanoyl, anteiso-C17) ⇌ cardiolipin (14-methyl-hexadecanoyl, anteiso-C17) + Glycerol | cytosol | - | g.3735.peg.1475 | -
CLPNSI14: isotetradecanoyl-cardiolipin synthase | 2 Phosphatidylglycerol (12-methyltridecanoyl, iso-C14) ⇌ cardiolipin (12-methyl-tridecanoyl, iso-C14) + Glycerol | cytosol | - | g.3735.peg.1475 | -
CLPNSI15: isopentadecanoyl-cardiolipin synthase | 2 Phosphatidylglycerol (13-methyltetradecanoyl, iso-C15) ⇌ cardiolipin (13-methyl-tetradecanoyl, iso-C15) + Glycerol | cytosol | - | g.3735.peg.1475 | -
CLPNSI16: isohexadecanoyl-cardiolipin synthase | 2 Phosphatidylglycerol (14-methylpentadecanoyl, iso-C16) ⇌ cardiolipin (14-methyl-pentadecanoyl, iso-C16) + Glycerol | cytosol | - | g.3735.peg.1475 | -
CLPNSI17: isoheptadecanoyl-cardiolipin synthase | 2 Phosphatidylglycerol (15-methyl-hexadecanoyl, iso-C17) ⇌ cardiolipin (15-methyl-hexadecanoyl, iso-C17) + Glycerol | cytosol | - | g.3735.peg.1475 | -
GLYK: Glycerol Kinase | ATP + Glycerol → ADP + Glycerol 3-phosphate + H+ | cytosol | 2.7.1.30 | g.3735.peg.1182 | -
G3PAT120: glycerol-3-phosphate acyltransferase (C12:0) | Dodecanoyl-ACP (n-C12:0ACP) + Glycerol 3-phosphate → 1-acyl-sn-glycerol 3-phosphate(2-) + acyl carrier protein | cytosol | 2.3.1.15 | (g.3735.peg.1723) and (g.3735.peg.1728) | -
AGPAT120: 1-tetradecanoyl-sn-glycerol 3-phosphate O-acyltransferase (n-C12:0) | 1-acyl-sn-glycerol 3-phosphate(2-) + Dodecanoyl-ACP (n-C12:0ACP) → acyl carrier protein + 1,2-didodecanoyl-sn-glycerol 3-phosphate | cytosol | 2.3.1.51 | g.3735.peg.1625 | -
DASYN120: CDP-diacylglycerol synthetase (n-C12:0) | CTP + H+ + 1,2-didodecanoyl-sn-glycerol 3-phosphate → CDP-1,2-didodecanoylglycerol + Diphosphate | cytosol | 2.7.7.41 | g.3735.peg.136 | -
PGSA120: Phosphatidylglycerol synthase (n-C12:0) | CDP-1,2-didodecanoylglycerol + Glycerol 3-phosphate → CMP + H+ + Phosphatidylglycerophosphate (didodecanoyl, n-C12:0) | cytosol | 2.7.8.5 | g.3735.peg.714 | -
PSSA120: Phosphatidylserine syntase (n-C12:0) | CDP-1,2-didodecanoylglycerol + L-serine → CMP + H+ + phosphatidylserine (didodecanoyl, n-C12:0) | cytosol | 2.7.8.8 | - | -
PSD120: Phosphatidylserine decarboxylase (n-C12:0) | H+ + phosphatidylserine (didodecanoyl, n-C12:0) → CO2 + phosphatidylethanolamine (didodecanoyl, n-C12:0) | cytosol | 4.1.1.65 | - | -
LPLIPAL1A120: Lysophospholipase L1 (2-acylglycerophosphotidate, n-C12:0) | 1-acyl-sn-glycerol 3-phosphate(2-) + H2O → laurate + Glycerol 3-phosphate + H+ | cytosol | - | g.3735.peg.875 or g.3735.peg.756 | -
G3PAT140: glycerol-3-phosphate acyltransferase (C14:0) | Glycerol 3-phosphate + Myristoyl-ACP (n-C14:0ACP) → 1-tetradecanoyl-sn-glycerol 3-phosphate + acyl carrier protein | cytosol | 2.3.1.15 | (g.3735.peg.1728) and (g.3735.peg.1723) | -
AGPAT140: 1-tetradecanoyl-sn-glycerol 3-phosphate O-acyltransferase (n-C14:0) | 1-tetradecanoyl-sn-glycerol 3-phosphate + Myristoyl-ACP (n-C14:0ACP) → acyl carrier protein + 1,2-ditetradecanoyl-sn-glycerol 3-phosphate | cytosol | 2.3.1.51 | g.3735.peg.1625 | -
LPLIPAL1A140: Lysophospholipase L1 (2-acylglycerophosphotidate, n-C14:0) | 1-tetradecanoyl-sn-glycerol 3-phosphate + H2O → Glycerol 3-phosphate + H+ + tetradecanoate (n-C14:0) | cytosol | - | g.3735.peg.875 or g.3735.peg.756 | -
G3PAT141: glycerol-3-phosphate acyltransferase (C14:1) | Glycerol 3-phosphate + cis-tetradec-7-enoyl-[acyl-carrier protein] (n-C14:1) → 1-tetradec-7-enoyl-sn-glycerol 3-phosphate + acyl carrier protein | cytosol | 2.3.1.15 | (g.3735.peg.1723) and (g.3735.peg.1728) | -
AGPAT141: 1-tetradec-7-enoyl-sn-glycerol 3-phosphate O-acyltransferase (n-C14:1) | 1-tetradec-7-enoyl-sn-glycerol 3-phosphate + cis-tetradec-7-enoyl-[acyl-carrier protein] (n-C14:1) → acyl carrier protein + 1,2-ditetradec-7-enoyl-sn-glycerol 3-phosphate | cytosol | 2.3.1.51 | g.3735.peg.1625 | -
DASYN141: CDP-diacylglycerol synthetase (n-C14:1) | CTP + H+ + 1,2-ditetradec-7-enoyl-sn-glycerol 3-phosphate → CDP-1,2-ditetradec-7-enoylglycerol + Diphosphate | cytosol | 2.7.7.41 | g.3735.peg.136 | -
PGSA141: Phosphatidylglycerol synthase (n-C14:1) | CDP-1,2-ditetradec-7-enoylglycerol + Glycerol 3-phosphate → CMP + H+ + Phosphatidylglycerophosphate (ditetradec-7-enoyl, n-C14:1) | cytosol | - | g.3735.peg.714 | -
LPLIPAL1A141: Lysophospholipase L1 (2-acylglycerophosphotidate, n-C14:1) | 1-tetradec-7-enoyl-sn-glycerol 3-phosphate + H2O → Glycerol 3-phosphate + H+ + tetradecenoate (n-C14:1) | cytosol | - | g.3735.peg.875 or g.3735.peg.756 | -
G3PAT160: glycerol-3-phosphate acyltransferase (C16:0) | Glycerol 3-phosphate + Palmitoyl-ACP (n-C16:0ACP) → 1-hexadecanoyl-sn-glycerol 3-phosphate + acyl carrier protein | cytosol | 2.3.1.15 | (g.3735.peg.1723) and (g.3735.peg.1728) | -
ACOAAGPAT160: palmitoyl-1-acylglycerol-3-phosphate O-acyltransferase | 1-hexadecanoyl-sn-glycerol 3-phosphate + Palmitoyl-CoA (n-C16:0CoA) → CoA + 1,2-dihexadecanoyl-sn-glycerol 3-phosphate | cytosol | - | g.3735.peg.1625 | -
DASYN160: CDP-diacylglycerol synthetase (n-C16:0) | CTP + H+ + 1,2-dihexadecanoyl-sn-glycerol 3-phosphate → CDP-1,2-dihexadecanoylglycerol + Diphosphate | cytosol | 2.7.7.41 | g.3735.peg.136 | -
PGSA160: Phosphatidylglycerol synthase (n-C16:0) | CDP-1,2-dihexadecanoylglycerol + Glycerol 3-phosphate → CMP + H+ + Phosphatidylglycerophosphate (dihexadecanoyl, n-C16:0) | cytosol | 2.7.8.5 | g.3735.peg.714 | -
PSSA160: Phosphatidylserine syntase (n-C16:0) | CDP-1,2-dihexadecanoylglycerol + L-serine → CMP + H+ + phosphatidylserine (dihexadecanoyl, n-C16:0) | cytosol | 2.7.8.8 | - | -
PSD160: Phosphatidylserine decarboxylase (n-C16:0) | H+ + phosphatidylserine (dihexadecanoyl, n-C16:0) → CO2 + phosphatidylethanolamine (dihexadecanoyl, n-C16:0) | cytosol | 4.1.1.65 | - | -
AGPAT160: 1-hexadecanoyl-sn-glycerol 3-phosphate O-acyltransferase (n-C16:0) | 1-hexadecanoyl-sn-glycerol 3-phosphate + Palmitoyl-ACP (n-C16:0ACP) → acyl carrier protein + 1,2-dihexadecanoyl-sn-glycerol 3-phosphate | cytosol | 2.3.1.51 | g.3735.peg.1625 | -
LPLIPAL1A160: Lysophospholipase L1 (2-acylglycerophosphotidate, n-C16:0) | 1-hexadecanoyl-sn-glycerol 3-phosphate + H2O → Glycerol 3-phosphate + H+ + Hexadecanoate (n-C16:0) | cytosol | - | g.3735.peg.756 or g.3735.peg.875 | -
G3PAT161: glycerol-3-phosphate acyltransferase (C16:1) | Glycerol 3-phosphate + cis-hexadec-9-enoyl-[acyl-carrier protein] (n-C16:1) → 1-hexadec-9-enoyl-sn-glycerol 3-phosphate + acyl carrier protein | cytosol | 2.3.1.15 | (g.3735.peg.1723) and (g.3735.peg.1728) | -
AGPAT161: 1-hexadec-7-enoyl-sn-glycerol 3-phosphate O-acyltransferase (n-C16:1) | 1-hexadec-9-enoyl-sn-glycerol 3-phosphate + cis-hexadec-9-enoyl-[acyl-carrier protein] (n-C16:1) → acyl carrier protein + 1,2-dihexadec-9-enoyl-sn-glycerol 3-phosphate | cytosol | 2.3.1.51 | g.3735.peg.1625 | -
DASYN161: CDP-diacylglycerol synthetase (n-C16:1) | CTP + H+ + 1,2-dihexadec-9-enoyl-sn-glycerol 3-phosphate → CDP-1,2-dihexadec-9-enoylglycerol + Diphosphate | cytosol | 2.7.7.41 | g.3735.peg.136 | -
PGSA161: Phosphatidylglycerol synthase (n-C16:1) | CDP-1,2-dihexadec-9-enoylglycerol + Glycerol 3-phosphate → CMP + H+ + Phosphatidylglycerophosphate (dihexadec-9-enoyl, n-C16:1) | cytosol | 2.7.8.5 | g.3735.peg.714 | -
LPLIPAL1A161: Lysophospholipase L1 (2-acylglycerophosphotidate, n-C16:1) | 1-hexadec-9-enoyl-sn-glycerol 3-phosphate + H2O → Glycerol 3-phosphate + H+ + Hexadecenoate (n-C16:1) | cytosol | - | g.3735.peg.875 or g.3735.peg.756 | -
G3PAT180: glycerol-3-phosphate acyltransferase (C18:0) | Glycerol 3-phosphate + Octadecanoyl-ACP (n-C18:0ACP) → 1-octadecanoyl-sn-glycerol 3-phosphate + acyl carrier protein | cytosol | 2.3.1.15 | (g.3735.peg.1723) and (g.3735.peg.1728) | -
AGPAT180: 1-octadecanoyl-sn-glycerol 3-phosphate O-acyltransferase (n-C18:0) | 1-octadecanoyl-sn-glycerol 3-phosphate + Octadecanoyl-ACP (n-C18:0ACP) → acyl carrier protein + 1,2-dioctadecanoyl-sn-glycerol 3-phosphate | cytosol | 2.3.1.51 | g.3735.peg.1625 | -
PAPA180: Phosphatidate phosphatase (n-C18:0) | H2O + 1,2-dioctadecanoyl-sn-glycerol 3-phosphate → 1,2-Diacyl-sn-glycerol (dioctadecanoyl, n-C18:0) + phosphate | cytosol | - | - | -
DAGK180: diacylglycerol kinase (n-C18:0) | 1,2-Diacyl-sn-glycerol (dioctadecanoyl, n-C18:0) + ATP → ADP + H+ + 1,2-dioctadecanoyl-sn-glycerol 3-phosphate | cytosol | - | g.3735.peg.212 | -
LPLIPAL1A180: Lysophospholipase L1 (2-acylglycerophosphotidate, n-C18:0) | 1-octadecanoyl-sn-glycerol 3-phosphate + H2O → Glycerol 3-phosphate + H+ + octadecanoate (n-C18:0) | cytosol | - | g.3735.peg.756 or g.3735.peg.875 | -
G3PAT181: glycerol-3-phosphate acyltransferase (C18:1) | Glycerol 3-phosphate + cis-octadec-11-enoyl-[acyl-carrier protein] (n-C18:1) → 1-octadec-11-enoyl-sn-glycerol 3-phosphate + acyl carrier protein | cytosol | 2.3.1.15 | (g.3735.peg.1723) and (g.3735.peg.1728) | -
AGPAT181: 1-octadec-7-enoyl-sn-glycerol 3-phosphate O-acyltransferase (n-C18:1) | 1-octadec-11-enoyl-sn-glycerol 3-phosphate + cis-octadec-11-enoyl-[acyl-carrier protein] (n-C18:1) → acyl carrier protein + 1,2-dioctadec-11-enoyl-sn-glycerol 3-phosphate | cytosol | 2.3.1.51 | g.3735.peg.1625 | -
DASYN181: CDP-diacylglycerol synthetase (n-C18:1) | CTP + H+ + 1,2-dioctadec-11-enoyl-sn-glycerol 3-phosphate → CDP-1,2-dioctadec-11-enoylglycerol + Diphosphate | cytosol | 2.7.7.41 | g.3735.peg.136 | -
PGSA181: Phosphatidylglycerol synthase (n-C18:1) | CDP-1,2-dioctadec-11-enoylglycerol + Glycerol 3-phosphate → CMP + H+ + Phosphatidylglycerophosphate (dioctadec-11-enoyl, n-C18:1) | cytosol | 2.7.8.5 | g.3735.peg.714 | -
PSSA181: Phosphatidylserine syntase (n-C18:1) | CDP-1,2-dioctadec-11-enoylglycerol + L-serine → CMP + H+ + phosphatidylserine (dioctadec-11-enoyl, n-C18:1) | cytosol | 2.7.8.8 | - | -
PSD181: Phosphatidylserine decarboxylase (n-C18:1) | H+ + phosphatidylserine (dioctadec-11-enoyl, n-C18:1) → CO2 + phosphatidylethanolamine (dioctadec-11-enoyl, n-C18:1) | cytosol | 4.1.1.65 | - | -
LPLIPAL1A181: Lysophospholipase L1 (2-acylglycerophosphotidate, n-C18:1) | 1-octadec-11-enoyl-sn-glycerol 3-phosphate + H2O → Glycerol 3-phosphate + H+ + octadecenoate (n-C18:1) | cytosol | - | g.3735.peg.756 or g.3735.peg.875 | -
G3PATAI15: anteisopentadecanoyl-glycerol-3-phosphate O-acyltransferase | fa4coa,Anteiso-C15:0 CoA Anteisopentadecanoyl-CoA + Glycerol 3-phosphate + H+ → 1-anteisopentadecanoyl-sn-glycerol 3-phosphate (12-methyl-tetradecanoyl, anteiso-C15) + CoA | cytosol | - | (g.3735.peg.1723) and (g.3735.peg.1728) | -
ACOAAGPATAI15: anteisopentadecanoyl-1-acylglycerol-3-phosphate O-acyltransferase | 1-anteisopentadecanoyl-sn-glycerol 3-phosphate (12-methyl-tetradecanoyl, anteiso-C15) + fa4coa,Anteiso-C15:0 CoA Anteisopentadecanoyl-CoA → CoA + H+ + 1,2-dianteisopentadecanoyl-sn-glycerol 3-phosphate (12-methyl-tetradecanoyl, anteiso-C15) | cytosol | - | g.3735.peg.1625 | -
DASYNAI15: anteisopentadecanoyl-phosphatidate cytidylyltransferase | CTP + H+ + 1,2-dianteisopentadecanoyl-sn-glycerol 3-phosphate (12-methyl-tetradecanoyl, anteiso-C15) → CDP-1,2-dianteisopentadecanoylglycerol (12-methyl-tetradecanoyl, anteiso-C15) + Diphosphate | cytosol | - | g.3735.peg.136 | -
PGSAAI15: anteisopentadecanoyl-CDPdiacylglycerolsn-glycerol-3-phosphate 3-phosphatidyltransferase | CDP-1,2-dianteisopentadecanoylglycerol (12-methyl-tetradecanoyl, anteiso-C15) + Glycerol 3-phosphate → CMP + H+ + Phosphatidylglycerophosphate (12-methyl-tetradecanoyl, anteiso-C15) | cytosol | - | g.3735.peg.714 | -
G3PATAI17: anteisoheptadecanoyl-glycerol-3-phosphate O-acyltransferase | fa12coa,Anteiso-C17:0 CoA Anteisoheptadecanoyl-CoA + Glycerol 3-phosphate → 1-anteisoheptadecanoyl-sn-glycerol 3-phosphate (14-methyl-hexadecanoyl, anteiso-C17) + CoA | cytosol | - | (g.3735.peg.1723) and (g.3735.peg.1728) | -
ACOAAGPATAI17: anteisoheptadecanoyl-1-acylglycerol-3-phosphate O-acyltransferase | 1-anteisoheptadecanoyl-sn-glycerol 3-phosphate (14-methyl-hexadecanoyl, anteiso-C17) + fa12coa,Anteiso-C17:0 CoA Anteisoheptadecanoyl-CoA → CoA + 1,2-dianteisoheptadecanoyl-sn-glycerol 3-phosphate (14-methyl-hexadecanoyl, anteiso-C17) | cytosol | - | g.3735.peg.1625 | -
DASYNAI17: anteisoheptadecanoyl-phosphatidate cytidylyltransferase | CTP + H+ + 1,2-dianteisoheptadecanoyl-sn-glycerol 3-phosphate (14-methyl-hexadecanoyl, anteiso-C17) → CDP-1,2-dianteisoheptadecanoylglycerol (14-methyl-hexadecanoyl, anteiso-C17) + Diphosphate | cytosol | - | g.3735.peg.136 | -
PGSAAI17: anteisoheptadecanoyl-CDPdiacylglycerolsn-glycerol-3-phosphate 3-phosphatidyltransferase | CDP-1,2-dianteisoheptadecanoylglycerol (14-methyl-hexadecanoyl, anteiso-C17) + Glycerol 3-phosphate → CMP + H+ + Phosphatidylglycerophosphate (14-methyl-hexadecanoyl, anteiso-C17) | cytosol | - | g.3735.peg.714 | -
PGPPAI17: anteisoheptadecanoyl-Phosphatidylglycerophosphate phosphohydrolase | H2O + Phosphatidylglycerophosphate (14-methyl-hexadecanoyl, anteiso-C17) → Phosphatidylglycerol (14-methyl-hexadecanoyl, anteiso-C17) + phosphate | cytosol | - | unknown gene | -
PSSAAI17: anteisoheptadecanoyl-CDPdiacylglycerol-serine O-phosphatidyltransferase | CDP-1,2-dianteisoheptadecanoylglycerol (14-methyl-hexadecanoyl, anteiso-C17) + L-serine → CMP + H+ + Phosphatidylserine (14-methyl-hexadecanoyl, anteiso-C17) | cytosol | - | unknown gene | -
PSDAI17: anteisoheptadecanoyl-phosphatidylserine decarboxylase | H+ + Phosphatidylserine (14-methyl-hexadecanoyl, anteiso-C17) → CO2 + Phosphatidylethanolamine (14-methyl-hexadecanoyl, anteiso-C17) | cytosol | - | unknown gene | -
PAAI17P: anteisoheptadecanoyl-phosphatidic acid phosphatase | H2O + 1,2-dianteisoheptadecanoyl-sn-glycerol 3-phosphate (14-methyl-hexadecanoyl, anteiso-C17) → 1,2-Dianteisoheptadecanoyl-sn-glycerol + phosphate | cytosol | - | - | -
AIHDUDPMG: anteisoheptadecanoyl-UDP-glucosyltransferase (monoglucosyl) | 1,2-Dianteisoheptadecanoyl-sn-glycerol + UDPglucose ⇌ H+ + Monoglucosyl-1,2 dianteisoheptadecanoylglycerol + UDP | cytosol | - | unknown gene | -
AIHDUPDG: anteisoheptadecanoyl-UDP-glucosyltransferase (diglucosyl) | Monoglucosyl-1,2 dianteisoheptadecanoylglycerol + UDPglucose ⇌ Diglucosyl-1,2 dianteisoheptadecanoylglycerol + H+ + UDP | cytosol | - | unknown gene | -